2_gapfilling_blastp (AuReMe/MeneVal): gallate degradation III (anaerobic)
Organism: an organism or community that the file does not name
5 reactions and 11 genes.

reaction | equation | compartment | EC | gene rule | PMID
Acetate kinase | ATP + acetate <-> ADP + acetyl phosphate | cytosol | - | (c4530) or (c2838) | -
Phosphate acetyltransferase | phosphate + acetyl-CoA <-> CoA + acetyl phosphate | cytosol | - | (c2983) or (c2840) or (c2988) | -
Acetate CoA-transferase | butanoyl-CoA + acetate <-> butanoate + acetyl-CoA | cytosol | - | (c2765) or (c2764) or (c2089) or (c5024) | -
Acetate CoA-transferase | 3-hydroxy-5-oxohexanoyl-CoA + acetate -> 3-hydroxy-5-oxohexanoate + acetyl-CoA | cytosol | - | (c2764) or (c2765) | -
(S)-3-hydroxybutanoyl-CoA dehydrogenase | (S)-3-hydroxybutanoyl-CoA <-> H2O + crotonyl-CoA | cytosol | - | (c2886) or (c5023) | -